Path2Models BMID000000141896: Thiamine metabolism
Organism: Deinococcus maricopensis (strain DSM 21211 / LMG 22137 / NRRL B-23946 / LB-34)
13 reactions and 11 genes.
The model assigns no subsystems; reactions are grouped by the KEGG pathway of their KEGG reaction, so a group may be only a fragment of its pathway. Arrows are two-way because the pipeline did not curate directions.

- Thiamin triphosphate + ADP <-> ATP + Thiamine diphosphate in the intracellular. ATP:thiamine-diphosphate phosphotransferase (EC 2.7.4.15, 2.7.6.2), encoded by Deima_1016.
- H(+) + AMP + Thiamine diphosphate <-> ATP + Thiamine in the intracellular. ATP:thiamine diphosphotransferase (EC 2.7.6.2), encoded by Deima_1016.
- Thiamin triphosphate + H2O <-> H(+) + Thiamine diphosphate + phosphate in the intracellular. Thiamin-triphosphate phosphohydrolase (EC 3.6.1.28), encoded by Deima_1016.
- ATP + thiamine(1+) monophosphate(2-) <-> ADP + Thiamine diphosphate in the intracellular. ATP:thiamin-phosphate phosphotransferase (EC 2.7.4.16), no gene assigned.
- 2-iminoacetate <-> glycine in the intracellular. glycine oxidase (EC 1.4.3.19), encoded by Deima_2208.
- L-cysteine zwitterion + [Enzyme]-cysteine <-> L-alanine zwitterion + [Enzyme]-S-sulfanylcysteine in the intracellular. L-cysteine:[ThiI] sulfurtransferase (EC 2.8.1.7), encoded by Deima_0942 or Deima_1599.
- 2-Methyl-4-amino-5-hydroxymethylpyrimidine diphosphate + ADP <-> ATP + 4-amino-2-methyl-5-phosphonatomethylpyrimidine(2-) in the intracellular. ATP:4-amino-2-methyl-5-phosphomethylpyrimidine phosphotransferase (EC 2.7.4.7), encoded by Deima_2214 or MetaCyc_GHZG_2266_MONOMER.
- H(+) + ADP + 4-amino-2-methyl-5-phosphonatomethylpyrimidine(2-) <-> ATP + 4-amino-5-hydroxymethyl-2-methylpyrimidine in the intracellular. ATP:4-amino-5-hydroxymethyl-2-methylpyrimidine 5-phosphotransferase (EC 2.7.1.49), encoded by Deima_2214 or MetaCyc_GHZG_2266_MONOMER.
- 4-amino-5-hydroxymethyl-2-methylpyrimidine <-> 5-amino-1-(5-phosphonato-D-ribosyl)imidazol-3-ium in the intracellular. R03472, encoded by Deima_2212.
- H(+) + 2-Methyl-4-amino-5-hydroxymethylpyrimidine diphosphate + 4-methyl-5-(2-phosphonatooxyethyl)thiazole(2-) <-> diphosphate(3-) + thiamine(1+) monophosphate(2-) in the intracellular. 2-methyl-4-amino-5-hydroxymethylpyrimidine-diphosphate:4-methyl-5-(2-phosphoethyl)-thiazole 2-methyl-4-aminopyridine-5-methenyltransferase (EC 2.5.1.3), encoded by Deima_2211 or MetaCyc_GHZG_2263_MONOMER.
- H(+) + pyruvate + D-glyceraldehyde 3-phosphate <-> CO(2) + 1-deoxy-D-xylulose 5-phosphate(2-) in the intracellular. 1-Deoxy-D-xylulose-5-phosphate pyruvate-lyase (carboxylating) (EC 2.2.1.7), encoded by Deima_2205 or MetaCyc_GHZG_2257_MONOMER.
- 2-(2-carboxy-4-methylthiazol-5-yl)ethyl phosphate <-> (R,Z)- 2-(2-carboxy-4-methylthiazol-5(2H)-ylidene)ethyl phosphate in the intracellular. 2-(2-carboxy-4-methylthiazol-5-yl)ethyl phosphate isomerase (EC 5.3.99.10), encoded by MetaCyc_GHZG_2263_MONOMER.
- H(+) + ADP + 4-methyl-5-(2-phosphonatooxyethyl)thiazole(2-) <-> ATP + 5-(2-hydroxyethyl)-4-methylthiazole in the intracellular. ATP:4-methyl-5-(2-hydroxyethyl)-thiazole 2-phosphotransferase (EC 2.7.1.50), encoded by MetaCyc_GHZG_2263_MONOMER.

Genes: Deima_1016, Deima_2208, Deima_0942, Deima_1599, Deima_2212, Deima_2214, MetaCyc_GHZG_2266_MONOMER, Deima_2211, MetaCyc_GHZG_2263_MONOMER, Deima_2205, MetaCyc_GHZG_2257_MONOMER